One subsystem of Path2Models BMID000000142118, a genome-scale metabolic model of Sinorhizobium meliloti GR4: 1 reaction and 2 genes.
The model assigns no subsystems; reactions are grouped by the KEGG pathway of their KEGG reaction, so a group may be only a fragment of its pathway. Arrows are two-way because the pipeline did not curate directions.

reaction | equation | compartment | EC | gene rule | PMID
Protocatechuate:oxygen 3,4-oxidoreductase (decyclizing) | 2 H(+) + 3-carboxy-cis,cis-muconate(3-) <-> 3,4-dihydroxybenzoate + dioxygen | intracellular | 1.13.11.3 | C770_RS26425 or C770_RS26430 | -

Genes: C770_RS26425, C770_RS26430

Subsystem: Polycyclic aromatic hydrocarbon degradation